Arginine and proline metabolism in Synechococcus sp. (strain ATCC 27264 / PCC 7002 / PR-6)
Subsystem of Path2Models BMID000000140834, a genome-scale metabolic model of Synechococcus sp. (strain ATCC 27264 / PCC 7002 / PR-6). It holds 36 reactions and 25 genes.
The model assigns no subsystems; reactions are grouped by the KEGG pathway of their KEGG reaction, so a group may be only a fragment of its pathway. Arrows are two-way because the pipeline did not curate directions.

reaction | equation | compartment | EC | gene rule | PMID
2-(Nomega-L-arginino)succinate arginine-lyase (fumarate-forming) | L-argininium(1+) + fumarate(2-) <=> (N(omega)-L-arginino)succinate(1-) | intracellular | 4.3.2.1 | SYNPCC7002_A2487 | -
L-Citrulline:L-aspartate ligase (AMP-forming) | H(+) + diphosphate(3-) + AMP + (N(omega)-L-arginino)succinate(1-) <=> L-citrulline zwitterion + ATP + L-aspartate(1-) | intracellular | 6.3.4.5 | SYNPCC7002_A2806 | -
Carbamoyl-phosphate:L-ornithine carbamoyltransferase | H(+) + L-citrulline zwitterion + phosphate <=> L-ornithinium(1+) + carbamoyl phosphate(2-) | intracellular | 2.1.3.3 | SYNPCC7002_A0674 | -
N2-Acetyl-L-ornithine:L-glutamate N-acetyltransferase | L-ornithinium(1+) + N-acetyl-L-glutamate(2-) <=> N(2)-acetyl-L-ornithine zwitterion + L-glutamate | intracellular | 2.3.1.35 | SYNPCC7002_A1130 | -
N2-Acetyl-L-ornithine:2-oxoglutarate aminotransferase | 2-oxoglutarate + N(2)-acetyl-L-ornithine zwitterion <=> 2-acetamido-5-oxopentanoate + L-glutamate | intracellular | 2.6.1.11 | SYNPCC7002_A0326 | -
N-acetyl-L-glutamate-5-semialdehyde:NADP+ 5-oxidoreductase (phosphrylating) | H(+) + N-acetyl-L-gamma-glutamyl phosphate(3-) + NADPH <=> 2-acetamido-5-oxopentanoate + NADP(+) + phosphate | intracellular | 1.2.1.38 | SYNPCC7002_A2102 | -
L-Glutamate:NADP+ oxidoreductase (deaminating) | H2O + NADP(+) + L-glutamate <=> H(+) + NH4(+) + 2-oxoglutarate + NADPH | intracellular | 1.4.1.13, 1.4.1.2, 1.4.1.3, 1.4.1.4 | SYNPCC7002_A0773 or SYNPCC7002_A0512 | -
L-erythro-4-hydroxyglutamate:2-oxoglutarate aminotransferase | 2-oxoglutarate + 4-hydroxy-L-glutamate(1-) <=> L-glutamate + D-4-hydroxy-2-oxoglutarate | intracellular | 2.6.1.1, 2.6.1.23 | SYNPCC7002_A0512 | -
D-4-Hydroxy-2-oxoglutarate glyoxylate-lyase | pyruvate + glyoxylate <=> D-4-hydroxy-2-oxoglutarate | intracellular | 4.1.1.3, 4.1.2.14, 4.1.3.16 | SYNPCC7002_A0130 | -
D-Aspartate:2-oxoglutarate aminotransferase | 4-hydroxy-L-glutamate(1-) + oxaloacetate <=> D-4-hydroxy-2-oxoglutarate + D-aspartate(1-) | intracellular | 2.6.1.21 | SYNPCC7002_A0512 | -
L-Glutamate:ammonia ligase (ADP-forming) | H(+) + L-glutamine zwitterion + ADP + phosphate <=> NH4(+) + ATP + L-glutamate | intracellular | 6.3.1.2 | SYNPCC7002_A0246 or SYNPCC7002_A1630 | -
(S)-1-pyrroline-5-carboxylate:NAD+ oxidoreductase | 2 H2O + (S)-1-pyrroline-5-carboxylate + NAD(+) <=> H(+) + NADH(2-) + L-glutamate | intracellular | 1.5.1.-, 1.5.1.12 | SYNPCC7002_A1071 | -
(S)-1-pyrroline-5-carboxylate:NADP+ oxidoreductase | 2 H2O + (S)-1-pyrroline-5-carboxylate + NADP(+) <=> H(+) + NADPH + L-glutamate | intracellular | 1.5.1.12 | SYNPCC7002_A1071 | -
acetyl-CoA:L-glutamate N-acetyltransferase | H(+) + CoA + N-acetyl-L-glutamate(2-) <=> acetyl-CoA(4-) + L-glutamate | intracellular | 2.1.4.1, 2.3.1.1 | SYNPCC7002_A1130 | -
L-Glutamate 5-semialdehyde:NAD+ oxidoreductase | H2O + L-glutamic 5-semialdehyde zwitterion + NAD(+) <=> 2 H(+) + NADH(2-) + L-glutamate | intracellular | 1.5.1.12 | SYNPCC7002_A1071 | -
ATP:L-glutamate 5-phosphotransferase | ATP + L-glutamate <=> L-gamma-glutamyl phosphate(2-) + ADP | intracellular | 2.7.2.11 | SYNPCC7002_A1782 | -
L-glutamate-5-semialdehyde:NADP+ 5-oxidoreductase (phosphorylating) | H(+) + L-gamma-glutamyl phosphate(2-) + NADPH <=> L-glutamic 5-semialdehyde zwitterion + NADP(+) + phosphate | intracellular | 1.2.1.41 | SYNPCC7002_A0583 or SYNPCC7002_A2614 | -
L-Proline:NADP+ 5-oxidoreductase | 2 H(+) + (S)-1-pyrroline-5-carboxylate + NADPH <=> L-proline + NADP(+) | intracellular | 1.5.1.2 | SYNPCC7002_A1919 or SYNPCC7002_A1071 | -
trans-4-Hydroxy-L-proline:NADP+ 5-oxidoreductase | H(+) + H(+) + NADPH + 1-pyrroline-3-hydroxy-5-carboxylate <=> NADP(+) + trans-4-hydroxy-L-proline zwitterion | intracellular | 1.5.1.12, 1.5.1.2 | SYNPCC7002_A1919 | -
trans-4-Hydroxy-L-proline:NAD+ 5-oxidoreductase | H(+) + H(+) + NADH(2-) + 1-pyrroline-3-hydroxy-5-carboxylate <=> NAD(+) + trans-4-hydroxy-L-proline zwitterion | intracellular | 1.5.1.12, 1.5.1.2 | SYNPCC7002_A1919 | -
trans-4-Hydroxy-L-proline:(acceptor) oxidoreductase | H(+) + FADH2 + 1-pyrroline-3-hydroxy-5-carboxylate <=> trans-4-hydroxy-L-proline zwitterion + FAD | intracellular | 1.5.-.-, 1.5.1.12, 1.5.99.8 | SYNPCC7002_A1919 | -
L-Proline:NAD+ 5-oxidoreductase | H(+) + H(+) + NADH(2-) + (S)-1-pyrroline-5-carboxylate <=> L-proline + NAD(+) | intracellular | 1.5.1.2, 1.5.99.8 | SYNPCC7002_A1919 or SYNPCC7002_A1071 | -
L-1-Pyrroline-3-hydroxy-5-carboxylate:NAD+ oxidoreductase | 2 H2O + NAD(+) + 1-pyrroline-3-hydroxy-5-carboxylate <=> H(+) + NADH(2-) + 4-hydroxy-L-glutamate(1-) | intracellular | 1.5.1.-, 1.5.1.12 | SYNPCC7002_A1071 | -
L-1-Pyrroline-3-hydroxy-5-carboxylate:NADP+ oxidoreductase | 2 H2O + NADP(+) + 1-pyrroline-3-hydroxy-5-carboxylate <=> H(+) + 4-hydroxy-L-glutamate(1-) + NADPH | intracellular | 1.5.1.12 | SYNPCC7002_A1071 | -
L-erythro-4-Hydroxyglutamate:NAD+ oxidoreductase | H2O + L-4-hydroxyglutamate semialdehyde + NAD(+) <=> 2 H(+) + NADH(2-) + 4-hydroxy-L-glutamate(1-) | intracellular | 1.5.1.12, 1.5.99.8 | SYNPCC7002_A1071 | -
L-glutamate:NAD+ oxidoreductase (deaminating) | H2O + NAD(+) + L-glutamate <=> H(+) + NADH(2-) + NH4(+) + 2-oxoglutarate | intracellular | 1.4.1.2, 1.4.1.3, 1.4.1.4 | SYNPCC7002_A0773 or SYNPCC7002_A0512 | -
Urea amidohydrolase | 2 H(+) + urea + H2O <=> CO(2) + 2 NH4(+) | intracellular | 3.5.1.5 | SYNPCC7002_A0193 or SYNPCC7002_A1319 or SYNPCC7002_A2437 | -
L-arginine carboxy-lyase (agmatine-forming) | H(+) + L-argininium(1+) <=> CO(2) + agmatinium(2+) | intracellular | 4.1.1.19 | SYNPCC7002_A1808 | -
Agmatine amidinohydrolase | H2O + agmatinium(2+) <=> urea + putrescine | intracellular | 3.5.3.11 | SYNPCC7002_A1109 or SYNPCC7002_A1751 | -
S-adenosylmethioninamine:putrescine 3-aminopropyltransferase | H(+) + spermidine(3+) + 5'-S-methyl-5'-thioadenosine <=> putrescine + S-adenosylmethioninaminium | intracellular | 2.5.1.16 | SYNPCC7002_A2283 | -
S-adenosylmethioninamine:spermidine 3-aminopropyltransferase | H(+) + 5'-S-methyl-5'-thioadenosine + spermine(4+) <=> spermidine(3+) + S-adenosylmethioninaminium | intracellular | 2.5.1.16, 2.5.1.22 | SYNPCC7002_A2283 | -
L-Glutamine amidohydrolase | H2O + L-glutamine zwitterion <=> NH4(+) + L-glutamate | intracellular | 1.4.1.13, 1.4.7.1, 3.5.1.2, 3.5.1.38, 4.3.3.6, 6.3.5.4, 6.3.5.5 | SYNPCC7002_A0246 or SYNPCC7002_A1630 | -
L-proline:(acceptor) oxidoreductase | H(+) + AH2 + (S)-1-pyrroline-5-carboxylate <=> L-proline + an oxidized electron acceptor | intracellular | 1.5.99.8 | SYNPCC7002_A1071 or SYNPCC7002_A1919 | -
R00135 | H2O + a peptide <=> L-proline + a peptide | intracellular | 3.4.11.5 | SYNPCC7002_A0899 | -
N2-Acetyl-L-ornithine amidohydrolase | H2O + N(2)-acetyl-L-ornithine zwitterion <=> L-ornithinium(1+) + acetate | intracellular | 3.5.1.14, 3.5.1.16 | SYNPCC7002_A1130 | -
ATP:N-acetyl-L-glutamate 5-phosphotransferase | ATP + N-acetyl-L-glutamate(2-) <=> N-acetyl-L-gamma-glutamyl phosphate(3-) + ADP | intracellular | 2.7.2.8 | SYNPCC7002_A2516 | -

Genes: SYNPCC7002_A0193, SYNPCC7002_A1319, SYNPCC7002_A2437, SYNPCC7002_A2806, SYNPCC7002_A2487, SYNPCC7002_A0773, SYNPCC7002_A0512, SYNPCC7002_A0246, SYNPCC7002_A1630, SYNPCC7002_A1071, SYNPCC7002_A2283, SYNPCC7002_A0674, SYNPCC7002_A1130, SYNPCC7002_A2516, SYNPCC7002_A2102, SYNPCC7002_A0326, SYNPCC7002_A1919, SYNPCC7002_A0899, SYNPCC7002_A0130, SYNPCC7002_A1808, SYNPCC7002_A1109, SYNPCC7002_A1751, SYNPCC7002_A1782, SYNPCC7002_A0583, SYNPCC7002_A2614